One subsystem of M_xanthus_model_V5_3 (BondonMickael/M_xanthus-E_coli-Predation), a genome-scale metabolic model of an organism or community that the file does not name: 1 reaction.
The model file names no subsystems; reactions are grouped by the subsystem or pathway that their identifiers have in BiGG, VMH, KEGG or MetaCyc, so a group may be only a fragment of its pathway.

Boundary reactions, cytosol, leaves the system: S-Adenosyl-4-methylthio-2-oxobutanoate.

Subsystem: Intracellular demand